Glutamine, Glutamate, Aspartate and Asparagine Biosynthesis in Clostridium acetobutylicum ATCC 824
Subsystem of Clostridium_acetobutylicum_ATCC_824_SEED_model (yw595/SEED), a genome-scale metabolic model of Clostridium acetobutylicum ATCC 824. It holds 7 reactions and 11 genes.

1. L-Asparagine amidohydrolase (rxn00342), EC 3.5.1.38
   H2O + L-Asparagine → NH3 + L-Aspartate  (cytosol)
   Genes: peg.1869

2. L-Aspartate ammonia-lyase (rxn00347), EC 4.3.1.1
   L-Aspartate ⇌ NH3 + Fumarate  (cytosol)
   Genes: peg.1807

3. L-Aspartate:2-oxoglutarate aminotransferase (rxn00260), EC 2.6.1.1
   2-Oxoglutarate + L-Aspartate ⇌ L-Glutamate + Oxaloacetate  (cytosol)
   Genes: (peg.1166) or (peg.1973) or (peg.2442) or (peg.3762)

4. L-Glutamate:NADP+ oxidoreductase (transaminating) (rxn00085), EC 1.4.1.13
   NADP + 2 L-Glutamate ⇌ NADPH + 2-Oxoglutarate + L-Glutamine + H+  (cytosol)
   Genes: peg.1828 and peg.1829

5. L-Glutamate:NAD+ oxidoreductase (deaminating) (rxn00182), EC 1.4.1.2
   H2O + NAD + L-Glutamate ⇌ NADH + NH3 + 2-Oxoglutarate + H+  (cytosol)
   Genes: peg.902

6. L-Glutamate:ammonia ligase (ADP-forming) (rxn00187), EC 6.3.1.2
   ATP + NH3 + L-Glutamate → ADP + Phosphate + L-Glutamine + H+  (cytosol)
   Genes: peg.2794

7. L-Glutamate racemase (rxn00193), EC 5.1.1.3
   L-Glutamate ⇌ D-Glutamate  (cytosol)
   Genes: peg.3373